Organism: Bos taurus
Category: Metabolic
Propagated by homology from PW016232

Summary:
Phosphatidylethanolamines (PE) are a class of phospholipids that incorporate a phosphoric acid headgroup into a diacylglycerol backbone. They are the second most abundant phospholipid in eukaryotic cell membranes, and contrary to phosphatidylcholine, it is concentrated with phosphatidylserine in the cell membrane's inner leaflet. In the visualization, all enzymes that are dark green in colour are membrane-localized. The first pathway synthesizes phosphatidylethanolamine from ethanolamine via the Kennedy pathway. First, the cytosol-localized enzyme choline/ethanolamine kinase catalyzes the conversion of choline into phosphocholine. Second, choline-phosphate cytidylyltransferase, localized to the endoplasmic reticulum membrane, catalyzes the conversion of phosphocholine to CDP-choline. Last, choline/ethanolaminephosphotransferase catalyzes phosphatidylcholine biosynthesis from CDP-choline. It requires either magnesium or manganese ions as cofactors. Phosphatidylethanolamine is also synthesized from phosphatidylserine at the mitochondrial inner membrane by phosphatidylserine decarboxylase. Phosphatidylserine, itself, is synthesized using a base-exchange reaction with phosphatidylcholine. This reaction is catalyzed by phosphatidylserine synthase which is located in the endoplasmic reticulum membrane.

Proteins:
Phosphatidylserine decarboxylase proenzyme, mitochondrial (PISD, Q58DH2); Ethanolamine-phosphate cytidylyltransferase (PCYT2, Q5EA75); Choline kinase alpha (CHKA, F1MI39); Phosphatidylserine synthase 1 (PTDSS1, Q2KHY9); Ethanolaminephosphotransferase 1 (SELENOI, Q17QM4)

Metabolites:
Adenosine diphosphate; Adenosine triphosphate; CDP-Ethanolamine; Carbon dioxide; Choline; Cytidine monophosphate; Cytidine triphosphate; DG(18:3(9Z,12Z,15Z)/20:3(5Z,8Z,11Z)/0:0); Ethanolamine; Hydrogen Ion; L-Serine; O-Phosphoethanolamine; PC(18:3(9Z,12Z,15Z)/20:3(5Z,8Z,11Z)); PE(18:3(9Z,12Z,15Z)/20:3(5Z,8Z,11Z)); PS(18:3(9Z,12Z,15Z)/20:3(5Z,8Z,11Z)); Pyrophosphate

Reactions and transport:
1. PC(18:3(9Z,12Z,15Z)/20:3(5Z,8Z,11Z)) + L-Serine => PS(18:3(9Z,12Z,15Z)/20:3(5Z,8Z,11Z)) + Choline; catalysed by Phosphatidylserine synthase 1 (PTDSS1); EC 2.7.8.-
2. Transport: PS(18:3(9Z,12Z,15Z)/20:3(5Z,8Z,11Z)) [Endoplasmic Reticulum Membrane] => PS(18:3(9Z,12Z,15Z)/20:3(5Z,8Z,11Z)) [Mitochondrial Inner Membrane]
3. PS(18:3(9Z,12Z,15Z)/20:3(5Z,8Z,11Z)) => PE(18:3(9Z,12Z,15Z)/20:3(5Z,8Z,11Z)) + Carbon dioxide; catalysed by Phosphatidylserine decarboxylase proenzyme, mitochondrial (PISD)
4. Transport: PE(18:3(9Z,12Z,15Z)/20:3(5Z,8Z,11Z)) [Endoplasmic Reticulum Membrane] => PE(18:3(9Z,12Z,15Z)/20:3(5Z,8Z,11Z)) [Mitochondrial Inner Membrane]
5. Ethanolamine + Adenosine triphosphate => Adenosine diphosphate + Hydrogen Ion + O-Phosphoethanolamine; catalysed by Choline kinase alpha (CHKA); EC 2.7.1.82
6. Cytidine triphosphate + O-Phosphoethanolamine => CDP-Ethanolamine + Pyrophosphate; catalysed by Ethanolamine-phosphate cytidylyltransferase (PCYT2); EC 2.7.7.14
7. CDP-Ethanolamine + DG(18:3(9Z,12Z,15Z)/20:3(5Z,8Z,11Z)/0:0) => Cytidine monophosphate + PE(18:3(9Z,12Z,15Z)/20:3(5Z,8Z,11Z)); catalysed by Ethanolaminephosphotransferase 1 (SELENOI)

Linked pathways:
Phosphatidylcholine Biosynthesis via PC(18:3(9Z,12Z,15Z)/20:3(5Z,8Z,11Z))

Pathway: Phosphatidylethanolamine Biosynthesis PE(18:3(9Z,12Z,15Z)/20:3(5Z,8Z,11Z)) (SMP0082486, PW083504)